Bacteroides_thetaiotaomicron_VPI_5482.mat&Lactobacillus_plantarum_JDM1.mat (Aruldoss-Immanuel/Community_model): Glutamate metabolism
Organism: Bacteroides thetaiotaomicron
15 reactions and 16 genes.

- D-Glutamate ⇌ L-glutamate(1-) in the c org1. glutamate racemase, encoded by 6666666.58896.peg.3969_org1.
- ATP + L-glutamate(1-) + Ammonium → ADP + L-glutamine + H+ + phosphate in the c org1. Glutamine Synthetase, encoded by 6666666.58896.peg.4627_org1 or 6666666.58896.peg.569_org1 or 6666666.58896.peg.828_org1.
- L-glutamine + H2O → L-glutamate(1-) + Ammonium in the c org1. glutaminase, encoded by 6666666.58896.peg.2751_org1.
- L-glutamate(1-) + H+ → 4-Aminobutanoate + CO2 in the c org1. Glutamate Decarboxylase, encoded by 6666666.58896.peg.2750_org1.
- L-glutamate(1-) + H2O + NAD+ → 2-Oxoglutarate + H+ + NADH + Ammonium in the c org1. glutamate dehydrogenase (NAD), encoded by 6666666.58896.peg.2107_org1 or 226186.12.peg.2023_org1.
- L-glutamate(1-) + H2O + NADP+ ⇌ 2-Oxoglutarate + H+ + NADPH + Ammonium in the c org1. glutamate dehydrogenase (NADP), encoded by 6666666.58896.peg.2107_org1 or 226186.12.peg.2023_org1.
- 2 L-glutamate(1-) + NADP+ ⇌ 2-Oxoglutarate + L-glutamine + H+ + NADPH in the c org1. L-Glutamate:NADP+ oxidoreductase (transaminating), encoded by (6666666.58896.peg.4598_org1 or 6666666.58896.peg.580_org1) and 6666666.58896.peg.581_org1.
- 2-Oxoglutarate + L-glutamine + H+ + NADPH → 2 L-glutamate(1-) + NADP+ in the c org1. glutamate synthase (NADPH), encoded by 6666666.58896.peg.4598_org1 or (6666666.58896.peg.580_org1 and 6666666.58896.peg.581_org1).
- 1-Pyrroline-5-carboxylate + 2 H2O + NAD+ → L-glutamate(1-) + H+ + NADH in the c org1. 1-pyrroline-5-carboxylate dehydrogenase, encoded by 6666666.58896.peg.3329_org1.
- L-Glutamate 5-semialdehyde + H2O + NAD+ → L-glutamate(1-) + 2 H+ + NADH in the c org1. 1-pyrroline-5-carboxylate dehydrogenase, encoded by 6666666.58896.peg.3329_org1.
- D-Glutamate ⇌ L-glutamate(1-) in the c org2. glutamate racemase, encoded by 644042.15.peg.1950_org2.
- 2-Oxoglutarate + L-alanine ⇌ L-glutamate(1-) + pyruvate in the c org2. L-Alanine Transaminase, no gene assigned.
- ATP + L-glutamate(1-) + Ammonium → ADP + L-glutamine + H+ + phosphate in the c org2. Glutamine Synthetase, encoded by 644042.15.peg.1358_org2.
- L-glutamate(1-) + H+ → 4-Aminobutanoate + CO2 in the c org2. Glutamate Decarboxylase, encoded by 644042.15.peg.2820_org2.
- L-glutamate(1-) + H2O + NADP+ ⇌ 2-Oxoglutarate + H+ + NADPH + Ammonium in the c org2. glutamate dehydrogenase (NADP), encoded by 644042.15.peg.1034_org2.

Genes: 6666666.58896.peg.4627_org1, 6666666.58896.peg.569_org1, 6666666.58896.peg.828_org1, 6666666.58896.peg.2750_org1, 6666666.58896.peg.2107_org1, 226186.12.peg.2023_org1, 6666666.58896.peg.2751_org1, 6666666.58896.peg.4598_org1, 6666666.58896.peg.580_org1, 6666666.58896.peg.581_org1, 6666666.58896.peg.3969_org1, 6666666.58896.peg.3329_org1, 644042.15.peg.1358_org2, 644042.15.peg.2820_org2, 644042.15.peg.1034_org2, 644042.15.peg.1950_org2